De Novo Triacylglycerol Biosynthesis TG(15:0/14:0/18:1(9Z)) (SMP0132258)

Organism: Mus musculus
Category: Metabolite Pathway / Metabolic

Description
A triglyceride (TG, triacylglycerol, TAG, or triacylglyceride) is an ester derived from glycerol and three fatty acids. Triglycerides are the main constituents of body fat in humans and other animals, as well as vegetable fat. They are also present in the blood to enable the bidirectional transference of adipose fat and blood glucose from the liver, and are a major component of human skin oils. (Wikipedia) De novo biosynthesis of triglycerides is also known as the phosphatidic acid pathway, and it is mainly associated with the liver and adipose tissue. All membrane-localized enzymes are coloured dark green in the image. First, dihydroxyacetone phosphate (or glycerone phosphate) from glycolysis is used by the cytosolic enzyme glycerol-3-phosphate dehydrogenase [NAD(+)] to synthesize sn-glycerol 3-phosphate. Second, the mitochondrial outer membrane enzyme glycerol-3-phosphate acyltransferase esterifies an acyl-group to the sn-1 position of sn-glycerol 3-phosphate to form 1-acyl-sn-glycerol 3-phosphate (lysophosphatidic acid or LPA). The next three steps are localized to the endoplasmic reticulum membrane. The enzyme 1-acyl-sn-glycerol-3-phosphate acyltransferase converts LPA into phosphatidic acid (1,2-diacyl-sn-glycerol 3-phosphate) by esterifying an acyl-group to the sn-2 position of the glycerol backbone. Next, magnesium-dependent phosphatidate phosphatase catalyzes the conversion of phosphatidic acid into diacylglycerol. Last, the enzyme diacylglycerol O-acyltransferase synthesizes triacylglycerol from diacylglycerol and a fatty acyl-CoA.

Proteins
Glycerol-3-phosphate dehydrogenase [NAD(+)], cytoplasmic (Gpd1, P13707); Glycerol-3-phosphate dehydrogenase [NAD(+)], cytoplasmic (Gpd1, Q5DTS5); Glycerol-3-phosphate acyltransferase; 1-acyl-sn-glycerol-3-phosphate acyltransferase

Genes in the diagram
Gpam, Agpat1, Lpin1, Dgat1

Metabolites
Coenzyme A; DG(15:0/14:0/0:0); Dihydroxyacetone phosphate; Glycerol 3-phosphate; Hydrogen Ion; LysoPA(15:0/0:0); NAD; NADH; Oleoyl-CoA; PA(15:0/14:0); Pentadecanoyl-CoA; Phosphate; Tetradecanoyl-CoA ; TG(15:0/14:0/18:1(9Z)); Water

Reactions among these elements
1. Dihydroxyacetone phosphate + NADH => Glycerol 3-phosphate + NAD; catalyst: Glycerol-3-phosphate dehydrogenase [NAD(+)], cytoplasmic (Gpd1)
2. Pentadecanoyl-CoA + Glycerol 3-phosphate => Coenzyme A + LysoPA(15:0/0:0); catalyst: Glycerol-3-phosphate acyltransferase (Gpam), glycerol-3-phosphate acyltransferase
3. LysoPA(15:0/0:0) + Tetradecanoyl-CoA  => Coenzyme A + PA(15:0/14:0); catalyst: 1-Acyl-sn-glycerol-3-phosphate acyltransferase
4. PA(15:0/14:0) + Water => DG(15:0/14:0/0:0) + Phosphate; catalyst: Phosphatidate phosphatase
5. DG(15:0/14:0/0:0) + Oleoyl-CoA => TG(15:0/14:0/18:1(9Z)) + Coenzyme A; catalyst: Diacylglycerol O-acyltransferase

References
PMID 3027100, PMID 3755721, PMID 3015943, PMID 1721057, PMID 16682971, PMID 16141072, PMID 9299423, PMID 14656967, PMID 15367102, PMID 11792863, PMID 11138012, PMID 9789033